One subsystem of Gut microbiome atlas model msp_0050, a genome-scale metabolic model of Anaerobutyricum hallii (metagenomic species pangenome msp_0050): 28 reactions.
The model file names no subsystems; reactions are grouped by the subsystem or pathway that their identifiers have in BiGG, VMH, KEGG or MetaCyc, so a group may be only a fragment of its pathway.

1. L-Arginine:oxygen 2-oxidoreductase (decarboxylating), EC 1.13.12.1
   O2 + L-Arginine → H2O + CO2 + 4-Guanidinobutanamide  (cytosol)

2. 4-Guanidinobutanamide amidohydrolase, EC 3.5.1.4
   H2O + 4-Guanidinobutanamide → NH3 + 4-Guanidinobutanoate  (cytosol)

3. L-Arginine:glycine amidinotransferase, EC 2.1.4.1
   L-Arginine + GABA ⇌ Ornithine + 4-Guanidinobutanoate  (cytosol)

4. L-Ornithine carboxy-lyase, EC 4.1.1.17
   Ornithine + H+ → CO2 + Putrescine  (cytosol)

5. Acetyl-CoA:alkane-alpha,omega-diamine N-acetyltransferase, EC 2.3.1.57
   Acetyl-CoA + Putrescine → CoA + H+ + N-Acetylputrescine  (cytosol)

6. Carbamoyl-phosphate:L-ornithine carbamoyltransferase, EC 2.1.3.3
   Ornithine + Carbamoylphosphate → Phosphate + 2 H+ + Citrulline  (cytosol)

7. N2-Acetyl-L-ornithine:L-glutamate N-acetyltransferase, EC 2.3.1.35
   L-Glutamate + N-Acetylornithine ⇌ Ornithine + N-Acetyl-L-glutamate  (cytosol)

8. ATP:N-acetyl-L-glutamate 5-phosphotransferase, EC 2.7.2.8
   ATP + H+ + N-Acetyl-L-glutamate ⇌ ADP + n-acetylglutamyl-phosphate  (cytosol)

9. N-Acetyl-L-glutamate-5-semialdehyde:NADP+ 5-oxidoreductase, EC 1.2.1.38
   NADP + Phosphate + 2-Acetamido-5-oxopentanoate ⇌ NADPH + n-acetylglutamyl-phosphate  (cytosol)

10. L-Arginine carboxy-lyase, EC 4.1.1.19
   L-Arginine + H+ → CO2 + Agmatine  (cytosol)

11. Agmatine amidinohydrolase, EC 3.5.3.11
   H2O + Agmatine → Urea + Putrescine  (cytosol)

12. Agmatine iminohydrolase, EC 3.5.3.12
   H2O + Agmatine → NH3 + N-Carbamoylputrescine  (cytosol)

13. N-Carbamoylputrescine amidohydrolase, EC 3.5.1.53
   H2O + 2 H+ + N-Carbamoylputrescine → CO2 + NH3 + Putrescine  (cytosol)

14. N2-Acetyl-L-ornithine amidohydrolase, EC 3.5.1.14, 3.5.1.16
   H2O + N-Acetylornithine → Acetate + Ornithine  (cytosol)

15. L-Proline:NAD+ 5-oxidoreductase, EC 1.5.1.2
   NAD + L-Proline ⇌ NADH + H+ + 1-Pyrroline-5-carboxylate  (cytosol)

16. L-Proline:NADP+ 5-oxidoreductase, EC 1.5.1.2
   NADP + L-Proline ⇌ NADPH + H+ + 1-Pyrroline-5-carboxylate  (cytosol)

17. 1-Pyrroline-4-hydroxy-2-carboxylate aminohydrolase (decyclizing), EC 3.5.4.22
   NH3 + 2,5-Dioxopentanoate → H2O + H+ + 1-Pyrroline-4-hydroxy-2-carboxylate  (cytosol)

18. N2-Acetyl-L-ornithine:2-oxoglutarate aminotransferase, EC 2.6.1.11
   2-Oxoglutarate + N-Acetylornithine ⇌ L-Glutamate + 2-Acetamido-5-oxopentanoate  (cytosol)

19. ATP:L-glutamate 5-phosphotransferase, EC 2.7.2.11
   ATP + L-Glutamate + H+ ⇌ ADP + L-Glutamyl 5-phosphate  (cytosol)

20. L-Glutamate-5-semialdehyde:NADP+ 5-oxidoreductase (phosphorylationg), EC 1.2.1.41
   NADP + Phosphate + L-Glutamate5-semialdehyde ⇌ NADPH + L-Glutamyl 5-phosphate  (cytosol)

21. Acetyl-CoA:L-glutamate N-acetyltransferase, EC 2.3.1.1
   Acetyl-CoA + L-Glutamate → CoA + H+ + N-Acetyl-L-glutamate  (cytosol)

22. trans-4-Hydroxy-L-proline:NAD+ 5-oxidoreductase, EC 1.5.1.2, 1.5.1.12
   NAD + trans-4-Hydroxy-L-proline ⇌ NADH + H+ + 3-Hydroxy-L-1-pyrroline-5-carboxylate  (cytosol)

23. trans-4-Hydroxy-L-proline:NADP+ 5-oxidoreductase, EC 1.5.1.2, 1.5.1.12
   NADP + trans-4-Hydroxy-L-proline ⇌ NADPH + H+ + 3-Hydroxy-L-1-pyrroline-5-carboxylate  (cytosol)

24. carbamoyl-phosphate:N2-acetyl-L-ornithine carbamoyltransferase, EC 2.1.3.9
   Carbamoylphosphate + N-Acetylornithine → Phosphate + 2 H+ + N-Acetyl-L-citrulline  (cytosol)

25. rxn05124, EC 1.4.3.-
   H2O + O2 + gamma-L-Glutamylputrescine → NH3 + H2O2 + gamma-glutamyl-gamma-butyraldehyde  (cytosol)

26. rxn05126, EC 1.2.1.-
   H2O + NAD + gamma-glutamyl-gamma-butyraldehyde → NADH + 2 H+ + gamma-Glutamyl-GABA  (cytosol)

27. gamma-glutamyl-gamma aminobutyric acid dehydrogenase, EC 1.2.1.-
   H2O + NADP + gamma-glutamyl-gamma-butyraldehyde → NADPH + 2 H+ + gamma-Glutamyl-GABA  (cytosol)

28. L-arginine:pyruvate aminotransferase, EC 2.6.1.84
   Pyruvate + L-Arginine ⇌ L-Alanine + 2-Oxo-5-guanidinopentanoate  (cytosol)

Subsystem: Arginine and proline metabolism